L_lactis_310 (DriesClose/Validation-PaRMMoSaHN): linoleate biosynthesis II (animals)
Organism: an organism or community that the file does not name
33 reactions and 1 gene.

1. Butanoate:CoA ligase (AMP-forming) (rxn00873_c0), EC 6.2.1.2, 6.2.1.3
   ATP + CoA + Butyrate -> PPi + H+ + AMP + Butyryl-CoA  (cytosol)
   Genes: MAHDIM_04390

2. Palmitate:CoA ligase (AMP-forming) (rxn00947_c0), EC 6.2.1.2, 6.2.1.3
   ATP + CoA + Palmitate -> PPi + H+ + AMP + Palmitoyl-CoA  (cytosol)
   Genes: MAHDIM_04390

3. FACOAL140(ISO) (rxn05247_c0), EC 6.2.1.2, 6.2.1.3
   ATP + CoA + fa1 -> PPi + AMP + fa1coa  (cytosol)
   Genes: MAHDIM_04390

4. FACOAL150(anteiso) (rxn05248_c0), EC 6.2.1.2, 6.2.1.3
   ATP + CoA + fa4 -> PPi + AMP + fa4coa  (cytosol)
   Genes: MAHDIM_04390

5. FACOAL150(ISO) (rxn05249_c0), EC 6.2.1.2, 6.2.1.3
   ATP + CoA + fa3 -> PPi + AMP + fa3coa  (cytosol)
   Genes: MAHDIM_04390

6. FACOAL160(ISO) (rxn05250_c0), EC 6.2.1.2, 6.2.1.3
   ATP + CoA + fa6 -> PPi + AMP + fa6coa  (cytosol)
   Genes: MAHDIM_04390

7. FACOAL170(anteiso) (rxn05251_c0), EC 6.2.1.2, 6.2.1.3
   ATP + CoA + fa12 -> PPi + AMP + fa12coa  (cytosol)
   Genes: MAHDIM_04390

8. FACOAL170(ISO) (rxn05252_c0), EC 6.2.1.2, 6.2.1.3
   ATP + CoA + fa11 -> PPi + AMP + fa11coa  (cytosol)
   Genes: MAHDIM_04390

9. acyl-coenzyme A ligase (rxn05736_c0), EC 6.2.1.2, 6.2.1.3
   ATP + CoA + Myristic acid -> PPi + H+ + AMP + Myristoyl-CoA  (cytosol)
   Genes: MAHDIM_04390

10. fatty-acid-CoA ligase (decanoate transport via vectoral Co-A coupling) (rxn08448_c0), EC 6.2.1.2, 6.2.1.3
   ATP [cytosol] + CoA [cytosol] + H+ [extracellular space] + Decanoate [extracellular space] -> PPi [cytosol] + 2 H+ [cytosol] + AMP [cytosol] + Decanoyl-CoA [cytosol]
   Genes: MAHDIM_04390

11. fatty-acid-CoA ligase (dodecanoate transport via vectoral Co-A coupling) (rxn08449_c0), EC 6.2.1.2, 6.2.1.3
   ATP [cytosol] + CoA [cytosol] + H+ [extracellular space] + ddca [extracellular space] -> PPi [cytosol] + 2 H+ [cytosol] + AMP [cytosol] + Lauroyl-CoA [cytosol]
   Genes: MAHDIM_04390

12. fatty-acid-CoA ligase (tetradecanoate transport via vectoral Co-A coupling) (rxn08450_c0), EC 6.2.1.2, 6.2.1.3
   ATP [cytosol] + CoA [cytosol] + H+ [extracellular space] + Myristic acid [extracellular space] -> PPi [cytosol] + 2 H+ [cytosol] + AMP [cytosol] + Myristoyl-CoA [cytosol]
   Genes: MAHDIM_04390

13. fatty-acid-CoA ligase (tetradecenoate transport via vectoral Co-A coupling) (rxn08451_c0), EC 6.2.1.2, 6.2.1.3
   ATP [cytosol] + CoA [cytosol] + H+ [extracellular space] + tetradecenoate [extracellular space] -> PPi [cytosol] + H+ [cytosol] + AMP [cytosol] + Tetradecenoyl-CoA [cytosol]
   Genes: MAHDIM_04390

14. fatty-acid-CoA ligase (hexadecanoate transport via vectoral Co-A coupling) (rxn08452_c0), EC 6.2.1.2, 6.2.1.3
   ATP [cytosol] + CoA [cytosol] + H+ [extracellular space] + Palmitate [extracellular space] -> PPi [cytosol] + 2 H+ [cytosol] + AMP [cytosol] + Palmitoyl-CoA [cytosol]
   Genes: MAHDIM_04390

15. fatty-acid-CoA ligase (hexadecenoate transport via vectoral Co-A coupling) (rxn08453_c0), EC 6.2.1.2, 6.2.1.3
   ATP [cytosol] + CoA [cytosol] + H+ [extracellular space] + hexadecenoate [extracellular space] -> PPi [cytosol] + H+ [cytosol] + AMP [cytosol] + Hexadecenoyl-CoA [cytosol]
   Genes: MAHDIM_04390

16. fatty-acid-CoA ligase (octadecanoate transport via vectoral Co-A coupling) (rxn08454_c0), EC 6.2.1.2, 6.2.1.3
   ATP [cytosol] + CoA [cytosol] + H+ [extracellular space] + ocdca [extracellular space] -> PPi [cytosol] + 2 H+ [cytosol] + AMP [cytosol] + strcoa [cytosol]
   Genes: MAHDIM_04390

17. fatty-acid-CoA ligase (octadecenoate transport via vectoral Co-A coupling) (rxn08455_c0), EC 6.2.1.2, 6.2.1.3
   ATP [cytosol] + CoA [cytosol] + H+ [extracellular space] + octadecenoate [extracellular space] -> PPi [cytosol] + H+ [cytosol] + AMP [cytosol] + Octadecenoyl-CoA [cytosol]
   Genes: MAHDIM_04390

18. fatty-acid-CoA ligase (hexanoate transport via vectoral Co-A coupling) (rxn08456_c0), EC 6.2.1.2, 6.2.1.3
   ATP [cytosol] + CoA [cytosol] + H+ [extracellular space] + Hexanoate [extracellular space] -> PPi [cytosol] + 2 H+ [cytosol] + AMP [cytosol] + Hexanoyl-CoA [cytosol]
   Genes: MAHDIM_04390

19. fatty-acid-CoA ligase (octanoate transport via vectoral Co-A coupling) (rxn08457_c0), EC 6.2.1.2, 6.2.1.3
   ATP [cytosol] + CoA [cytosol] + H+ [extracellular space] + octanoate [extracellular space] -> PPi [cytosol] + 2 H+ [cytosol] + AMP [cytosol] + Octanoyl-CoA [cytosol]
   Genes: MAHDIM_04390

20. octanoyl-CoA ligase (rxn09444_c0), EC 6.2.1.2, 6.2.1.3
   ATP + CoA + octanoate -> PPi + H+ + AMP + Octanoyl-CoA  (cytosol)
   Genes: MAHDIM_04390

21. fatty-acid--CoA ligase (octadecynoate) (rxn09447_c0), EC 6.2.1.2, 6.2.1.3
   ATP + CoA + octadecynoate -> PPi + AMP + Octadecynoyl-CoA  (cytosol)
   Genes: MAHDIM_04390

22. acyl-coenzyme A ligase (rxn09449_c0), EC 6.2.1.2, 6.2.1.3
   ATP + CoA + ocdca -> PPi + H+ + AMP + strcoa  (cytosol)
   Genes: MAHDIM_04390

23. acyl-coenzyme A ligase (rxn09452_c0), EC 6.2.1.2, 6.2.1.3
   ATP + CoA + ddca -> PPi + H+ + AMP + Lauroyl-CoA  (cytosol)
   Genes: MAHDIM_04390

24. fatty-acid--CoA ligase (decanoate), peroxisomal (rxn09453_c0), EC 6.2.1.2, 6.2.1.3
   ATP + CoA + Decanoate -> PPi + H+ + AMP + Decanoyl-CoA  (cytosol)
   Genes: MAHDIM_04390

25. fatty-acid--CoA ligase (Iso-C16:1) (rxn10019_c0), EC 6.2.1.2, 6.2.1.3
   ATP + CoA + Fatty acid (Iso-C16:1) <-> PPi + H+ + AMP + Iso-C16:1 CoA  (cytosol)
   Genes: MAHDIM_04390

26. fatty-acid--CoA ligase (anteiso-C17:1) (rxn10020_c0), EC 6.2.1.2, 6.2.1.3
   ATP + CoA + Fatty acid (Anteiso-C17:1) <-> PPi + H+ + AMP + Anteiso-C17:1 CoA  (cytosol)
   Genes: MAHDIM_04390

27. fatty-acid--CoA ligase (Iso-C17:1) (rxn10021_c0), EC 6.2.1.2, 6.2.1.3
   ATP + CoA + Fatty acid (Iso-C17:1) <-> PPi + H+ + AMP + Iso-C17:1 CoA  (cytosol)
   Genes: MAHDIM_04390

28. fatty-acid--CoA ligase (Iso-C14:0) (rxn10404_c0), EC 6.2.1.2, 6.2.1.3
   ATP + CoA + fa1 -> PPi + AMP + Iso-C14:0 CoA  (cytosol)
   Genes: MAHDIM_04390

29. fatty-acid--CoA ligase (anteiso-C15:0) (rxn10405_c0), EC 6.2.1.2, 6.2.1.3
   ATP + CoA + fa4 -> PPi + AMP + Anteiso-C15:0 CoA  (cytosol)
   Genes: MAHDIM_04390

30. fatty-acid--CoA ligase (Iso-C15:0) (rxn10406_c0), EC 6.2.1.2, 6.2.1.3
   ATP + CoA + fa3 -> PPi + AMP + Iso-C15:0 CoA  (cytosol)
   Genes: MAHDIM_04390

31. fatty-acid--CoA ligase (Iso-C16:0) (rxn10407_c0), EC 6.2.1.2, 6.2.1.3
   ATP + CoA + fa6 -> PPi + AMP + Iso-C16:0 CoA  (cytosol)
   Genes: MAHDIM_04390

32. fatty-acid--CoA ligase (Iso-C17:0) (rxn10409_c0), EC 6.2.1.2, 6.2.1.3
   ATP + CoA + fa11 -> PPi + AMP + Iso-C17:0 CoA  (cytosol)
   Genes: MAHDIM_04390

33. acyl coa transferase (c18:1(c9)) (rxn12282_c0), EC 6.2.1.2, 6.2.1.3
   ATP + CoA + Oleate -> PPi + H+ + AMP + cis-octadec-9-enoyl-coa  (cytosol)
   Genes: MAHDIM_04390